Glutathione metabolism in Streptococcus sanguinis SK408
Subsystem of AGORA2 Streptococcus sanguinis SK408, a genome-scale metabolic model of Streptococcus sanguinis SK408, version 2.01. It holds 6 reactions and 6 genes.

1. Alanyl Aminopeptidase (Cys-Gly), EC 3.4.11.1, 3.4.11.2, 3.4.11.23, 3.4.13.-, 3.4.13.18
   L-cysteinylglycine + H2O => L-cysteine + Glycine  (cytosol)
   Genes: (HMPREF9391_RS09960 or WP_002917010.1) or HMPREF9391_RS01630

2. Gamma-Glutamylcysteine Synthetase, EC 6.3.2.2
   ATP + L-cysteine + L-glutamate => ADP + gamma-L-Glutamyl-L-cysteine + H+ + phosphate  (cytosol)
   Genes: HMPREF9391_RS03615

3. Glutathione Synthetase, EC 6.3.2.3
   ATP + gamma-L-Glutamyl-L-cysteine + Glycine => ADP + Reduced glutathione + H+ + phosphate  (cytosol)
   Genes: HMPREF9391_RS03615

4. Glutathione: 15-HPETE oxidoreductase
   15(S)-HPETE(1-) + 2 Reduced glutathione <=> Oxidized glutathione + H2O + (15S)-15-Hydroxy-5,8,11-cis-13-trans-eicosatetraenoate  (cytosol)
   Genes: DQM63_RS07390 [WP_002899979.1]

5. glutathione disulfide reductase, EC 1.8.1.7
   2 Reduced glutathione + NADP+ <=> Oxidized glutathione + H+ + NADPH  (cytosol)
   Genes: HMPREF9391_RS10155

6. Glutathione Peroxidase, EC 1.11.1.9
   2 Reduced glutathione + Hydrogen peroxide => Oxidized glutathione + 2 H2O  (cytosol)
   Genes: DQM63_RS07390 [WP_002899979.1] or DQM63_RS07390 [WP_002899979.1]

Genes: HMPREF9391_RS09960, WP_002917010.1, HMPREF9391_RS01630, HMPREF9391_RS03615, DQM63_RS07390, HMPREF9391_RS10155